One subsystem of AGORA2 Escherichia coli KTE195, a genome-scale metabolic model of Escherichia coli KTE195, version 2.01: 9 reactions and 11 genes.

1. Ferrochelatase, Cytosol
   Fe2+ + Protoporphyrin => 2 proton + Protoheme  (cytosol)
   Genes: A151_RS17780

2. Heme O synthase, EC 2.5.1.-
   Farnesyl diphosphate + Water + Protoheme => Heme O + Diphosphate  (cytosol)
   Genes: A151_RS18005

3. glutamate-1-semialdehyde aminotransferase, EC 5.4.3.8
   L-Glutamate 1-semialdehyde <=> 5-Amino-4-oxopentanoate  (cytosol)
   Genes: A151_RS19270

4. Porphobilinogen Synthase, EC 4.2.1.24
   2 5-Amino-4-oxopentanoate => 2 Water + proton + Porphobilinogen  (cytosol)
   Genes: A151_RS18270

5. Hydroxymethylbilane Synthase, EC 2.5.1.61, 4.3.1.8
   Water + 4 Porphobilinogen => Hydroxymethylbilane + 4 Ammonium  (cytosol)
   Genes: A151_RS23705

6. Uroporphyrinogen-Iii Synthase, EC 4.2.1.75
   Hydroxymethylbilane => Water + Uroporphyrinogen III  (cytosol)
   Genes: (WP_000026073.1 or A151_RS23710) or (WP_001535112.1 or A151_RS18370)

7. Uroporphyrinogen Decarboxylase (Uroporphyrinogen Iii), EC 4.1.1.37
   4 proton + Uroporphyrinogen III => 4 Carbon dioxide + Coproporphyrinogen III  (cytosol)
   Genes: A151_RS22655

8. Coproporphyrinogen Oxidase (O2 Required), EC 1.3.3.3
   Coproporphyrinogen III + 2 proton + O2 => 2 Carbon dioxide + 2 Water + Protoporphyrinogen IX  (cytosol)
   Genes: A151_RS07665

9. uroporphyrinogen decarboxylase (uroporphyrinogen I), EC 4.1.1.37
   UroporphyrinogenI + 4 proton => 4 Carbon dioxide + Coproporphyrinogen I  (cytosol)
   Genes: A151_RS22655

Genes: A151_RS07665, A151_RS17780, A151_RS19270, A151_RS18005, A151_RS23705, A151_RS18270, WP_000026073.1, A151_RS23710, WP_001535112.1, A151_RS18370, A151_RS22655

Subsystem: Heme synthesis